Fatty acid degradation - Erythrobacter sp. 3-20A1M
KEGG pathway eryz00071
Organism: Erythrobacter sp. 3-20A1M (Prokaryotes > Bacteria > Alphaproteobacteria > Erythrobacter)
Derived from the reference map by orthology, which does not show that the pathway is active here.
Only part of this genome's gene assignments is listed here.
Class: Metabolism > Lipid metabolism

## beta-Oxidation (module M00087, partly present)
(1) Palmitoyl-CoA => trans-Hexadec-2-enoyl-CoA. Palmitoyl-CoA + FAD <=> trans-Hexadec-2-enoyl-CoA + FADH2 (R01279, EC 1.3.8.7, 1.3.8.8). Catalysed by acyl-CoA dehydrogenase: F7D01_10035; long-chain-acyl-CoA dehydrogenase: F7D01_05635.
(2) trans-Hexadec-2-enoyl-CoA <=> (S)-3-Hydroxyhexadecanoyl-CoA. Reaction R04738.
(3) (S)-3-Hydroxyhexadecanoyl-CoA <=> 3-Oxopalmitoyl-CoA. Reaction R04737.
(4) 3-Oxopalmitoyl-CoA <=> Tetradecanoyl-CoA + Acetyl-CoA. Tetradecanoyl-CoA + Acetyl-CoA <=> CoA + 3-Oxopalmitoyl-CoA (R03991, EC 2.3.1.16). Catalysed by acetyl-CoA acyltransferase: F7D01_03260, F7D01_05825.
(5) Tetradecanoyl-CoA => trans-Tetradec-2-enoyl-CoA. Tetradecanoyl-CoA + FAD <=> trans-Tetradec-2-enoyl-CoA + FADH2 (R03990, EC 1.3.8.7, 1.3.8.8). Catalysed by acyl-CoA dehydrogenase: F7D01_10035; long-chain-acyl-CoA dehydrogenase: F7D01_05635.
(6) trans-Tetradec-2-enoyl-CoA <=> (S)-3-Hydroxytetradecanoyl-CoA. Reaction R04740.
(7) (S)-3-Hydroxytetradecanoyl-CoA <=> 3-Oxotetradecanoyl-CoA. Reaction R04739.
(8) 3-Oxotetradecanoyl-CoA <=> Lauroyl-CoA + Acetyl-CoA. Lauroyl-CoA + Acetyl-CoA <=> CoA + 3-Oxotetradecanoyl-CoA (R03858, EC 2.3.1.16). Catalysed by acetyl-CoA acyltransferase: F7D01_03260, F7D01_05825.
(9) Lauroyl-CoA => 2-trans-Dodecenoyl-CoA. Lauroyl-CoA + FAD <=> 2-trans-Dodecenoyl-CoA + FADH2 (R03857, EC 1.3.8.7, 1.3.8.8). Catalysed by acyl-CoA dehydrogenase: F7D01_10035; long-chain-acyl-CoA dehydrogenase: F7D01_05635.
(10) 2-trans-Dodecenoyl-CoA <=> (S)-3-Hydroxydodecanoyl-CoA. Reaction R04170.
(11) (S)-3-Hydroxydodecanoyl-CoA <=> 3-Oxododecanoyl-CoA. Reaction R04741.
(12) 3-Oxododecanoyl-CoA <=> Decanoyl-CoA + Acetyl-CoA. Decanoyl-CoA + Acetyl-CoA <=> CoA + 3-Oxododecanoyl-CoA (R04742, EC 2.3.1.16). Catalysed by acetyl-CoA acyltransferase: F7D01_03260, F7D01_05825.
(13) Decanoyl-CoA => trans-Dec-2-enoyl-CoA. Decanoyl-CoA + FAD <=> trans-Dec-2-enoyl-CoA + FADH2 (R04754, EC 1.3.8.7, 1.3.8.8). Catalysed by acyl-CoA dehydrogenase: F7D01_10035; long-chain-acyl-CoA dehydrogenase: F7D01_05635.
(14) trans-Dec-2-enoyl-CoA <=> (S)-Hydroxydecanoyl-CoA. Reaction R04744.
(15) (S)-Hydroxydecanoyl-CoA <=> 3-Oxodecanoyl-CoA. Reaction R04743.
(16) 3-Oxodecanoyl-CoA <=> Octanoyl-CoA + Acetyl-CoA. Octanoyl-CoA + Acetyl-CoA <=> CoA + 3-Oxodecanoyl-CoA (R03778, EC 2.3.1.16). Catalysed by acetyl-CoA acyltransferase: F7D01_03260, F7D01_05825.
(17) Octanoyl-CoA => trans-Oct-2-enoyl-CoA. Octanoyl-CoA + FAD <=> trans-Oct-2-enoyl-CoA + FADH2 (R03777, EC 1.3.8.7, 1.3.8.8). Catalysed by acyl-CoA dehydrogenase: F7D01_10035; long-chain-acyl-CoA dehydrogenase: F7D01_05635.
(18) trans-Oct-2-enoyl-CoA <=> (S)-3-Hydroxyoctanoyl-CoA. Reaction R04746.
(19) (S)-3-Hydroxyoctanoyl-CoA <=> 3-Oxooctanoyl-CoA. Reaction R04745.
(20) 3-Oxooctanoyl-CoA <=> Hexanoyl-CoA + Acetyl-CoA. Hexanoyl-CoA + Acetyl-CoA <=> CoA + 3-Oxooctanoyl-CoA (R04747, EC 2.3.1.16). Catalysed by acetyl-CoA acyltransferase: F7D01_03260, F7D01_05825.
(21) Hexanoyl-CoA => trans-Hex-2-enoyl-CoA. Hexanoyl-CoA + FAD <=> trans-Hex-2-enoyl-CoA + FADH2 (R04751, EC 1.3.8.7, 1.3.8.8). Catalysed by acyl-CoA dehydrogenase: F7D01_10035; long-chain-acyl-CoA dehydrogenase: F7D01_05635.
(22) trans-Hex-2-enoyl-CoA <=> (S)-Hydroxyhexanoyl-CoA. Reaction R04749.
(23) (S)-Hydroxyhexanoyl-CoA <=> 3-Oxohexanoyl-CoA. Reaction R04748.
(24) 3-Oxohexanoyl-CoA <=> Butanoyl-CoA + Acetyl-CoA. Acetyl-CoA + Butanoyl-CoA <=> CoA + 3-Oxohexanoyl-CoA (R01177, EC 2.3.1.16, 2.3.1.9). Catalysed by acetyl-CoA C-acetyltransferase: F7D01_02465, F7D01_14195; acetyl-CoA acyltransferase: F7D01_03260, F7D01_05825.
(25) Butanoyl-CoA => Crotonoyl-CoA. Butanoyl-CoA + FAD <=> FADH2 + Crotonoyl-CoA (R01175, EC 1.3.8.7). Catalysed by acyl-CoA dehydrogenase: F7D01_10035.
(26) Crotonoyl-CoA <=> (S)-3-Hydroxybutanoyl-CoA. Reaction R03026.
(27) (S)-3-Hydroxybutanoyl-CoA <=> Acetoacetyl-CoA. Reaction R01975.
(28) Acetoacetyl-CoA <=> Acetyl-CoA. 2 Acetyl-CoA <=> CoA + Acetoacetyl-CoA (R00238, EC 2.3.1.16, 2.3.1.9). Catalysed by acetyl-CoA C-acetyltransferase: F7D01_02465, F7D01_14195; acetyl-CoA acyltransferase: F7D01_03260, F7D01_05825.

## Further reactions
Hexadecanoic acid <=> Palmitoyl-CoA. ATP + Hexadecanoic acid + CoA <=> AMP + Palmitoyl-CoA + Diphosphate (R01280, EC 6.2.1.3). Catalysed by long-chain-fatty-acid---CoA ligase: F7D01_06375, F7D01_06725, F7D01_10855.
Glutaryl-CoA => Crotonoyl-CoA. Glutaryl-CoA + FAD <=> FADH2 + Crotonoyl-CoA + CO2 (R02487, EC 1.3.8.6). Catalysed by glutaryl-CoA dehydrogenase: F7D01_02445.
Primary alcohol <=> Aldehyde. Primary alcohol + NAD+ <=> Aldehyde + NADH + H+ (R00623, EC 1.1.1.1). Catalysed by S-(hydroxymethyl)glutathione dehydrogenase / alcohol dehydrogenase: F7D01_09965, F7D01_10030.
Oxidized rubredoxin => Reduced rubredoxin. 2 Reduced rubredoxin + NAD+ + H+ <=> 2 Oxidized rubredoxin + NADH (R02000, EC 1.18.1.3). Catalysed by 3-phenylpropionate/trans-cinnamate dioxygenase ferredoxin reductase component: F7D01_06000.

## Modules complete in this genome
beta-Oxidation, acyl-CoA synthesis (M00086)
